Cardiolipin Biosynthesis CL(12:0/15:0/15:1(9Z)/26:0) (SMP0006055, PW006853)

Organism: Saccharomyces cerevisiae
Category: Metabolite Pathway / Metabolic

Summary
The biosynthesis of cardiolipin (CL) begins in the endoplasmic reticulum. Glycerone phosphate interacts with an NADPH resulting in the release of NADP and glycerol 3-phosphate. Glycerol 3-phosphate reacts with glycerol-3-phosphate O-acyltransferase resulting in the release of 1-acyl-sn-glycerol 3-phosphate (lysophosphatidic acid or LysoPA). The resulting compound reacts with an acyl-CoA via lysophosphatidate acyltransferase, resulting in the release of a phosphatidic acid (PA or 1,2-diacyl-sn-glycerol 3-phosphate). Phosphatidic acid is transported to the mitochondrial outer membrane. Once in, it gets transported into the mitochondrial inner membrane. The phosphatidic acid reacts with cytidine triphosphate through a phosphatidate cytidyltransferase resulting in the release of a CDP-diacylglycerol (CDP-DG). The resulting compound reacts with a glycerol 3-phosphate through a CDP-diacylglycerol-glycerol-3-phosphate 3-phosphatidyltransferase resulting in the release of cytidine monophosphate and phosphatidylglycerophosphate (PGP). PGP reacts with phosphatidylglycerophosphatase GEP4 resulting in the release of phosphatidylglycerol (PG). PG reacts with a CDP-DG through a cardiolipin synthase resulting in the release of CL and cytidine monophosphate. Cardiolipin remodelling begins with the removal of an acyl chain to form 1-monolysocardiolipin (1-MLCL) via the lipase Cld1p. This is followed by the enzyme Taz1p transferring an acyl chain from a phospholipid (e.g. phosphatidylcholine) to reform cardiolipin.

Proteins
Glycerol-3-phosphate O-acyltransferase 2 (GPT2, P36148); Glycerol-3-phosphate O-acyltransferase 1 (SCT1, P32784); acyl-CoA:lyso-phospholipid acyltransferase (ALE1, Q08548); Probable 1-acyl-sn-glycerol-3-phosphate acyltransferase (SLC1, P33333); Lipase 4 (TGL4, P36165); Lysophosphatidic acid:oleoyl-CoA acyltransferase 1 (LOA1, Q06508); Lipase 5 (TGL5, Q12043); CDP-diacylglycerol--glycerol-3-phosphate 3-phosphatidyltransferase (PGS1, P25578); Phosphatidate cytidylyltransferase, mitochondrial (TAM41, P53230); Phosphatidylglycerophosphatase GEP4, mitochondrial (GEP4, P38812); Protein UPS1, mitochondrial (UPS1, Q05776); Mitochondrial distribution and morphology protein 34 (MDM34, P53083); Phosphatidate cytidylyltransferase (CDS1, P38221); Mitochondrial distribution and morphology protein 35 (MDM35, O60200); Maintenance of mitochondrial morphology protein 1 (MMM1, P41800); Mitochondrial distribution and morphology protein 10 (MDM10, P18409); Mitochondrial distribution and morphology protein 12 (MDM12, Q92328); Cardiolipin synthase (CMP-forming) (CRD1, Q07560); lipase Cldp1 (CENPK1137D_3078, N1P9W4); transacylase Taz1p (CENPK1137D_1833, N1NWI7)

Metabolites
(2E)-Hexadecenoyl-CoA; 1-MLCL(0:0/12:0/15:0/15:1(9Z)); 1-palmitoylglycerol 3-phosphate; 2-MLCL(12:0/15:0/15:1(9Z)/0:0); CDP-DG(12:0/15:0); CDP-DG(15:1(9Z)/26:0); CL(12:0/15:0/15:1(9Z)/26:0); Coenzyme A; Cytidine monophosphate; Cytidine triphosphate; Glycerol 3-phosphate; Glycerone phosphate; Hydrogen Ion; NADP; NADPH; PA(12:0/15:0); PG(16:0/16:0); PGP(16:0/16:0); Palmityl-CoA; Phosphate; Pyrophosphate; Water

Reactions
1. Hydrogen Ion + Glycerone phosphate + NADPH => NADP + Glycerol 3-phosphate
2. (2E)-Hexadecenoyl-CoA + Glycerol 3-phosphate => Coenzyme A + 1-palmitoylglycerol 3-phosphate; catalysed by Glycerol-3-phosphate O-acyltransferase (GPT2, SCT1)
3. Palmityl-CoA + 1-palmitoylglycerol 3-phosphate => Coenzyme A + PA(12:0/15:0); catalysed by oleoyl-CoA: lysophosphatidate acyltransferase (LOA1, ALE1, TGL4, SLC1, TGL5)
4. Transport: PA(12:0/15:0) [Mitochondrial Outer Membrane] => PA(12:0/15:0) [Inner Membrane]; transporter: Ups1/Mdm35p heterodimer (UPS1, MDM35)
5. Transport: PA(12:0/15:0) [Endoplasmic Reticulum] => PA(12:0/15:0) [Mitochondrial Outer Membrane]; transporter: ERMES COMPLEX (MMM1, MDM12, MDM10, MDM34)
6. Cytidine triphosphate + Hydrogen Ion + PA(12:0/15:0) => CDP-DG(12:0/15:0) + Pyrophosphate; catalysed by Phosphatidate cytidylyltransferase (CDS1, TAM41); EC 2.7.7.41
7. CDP-DG(12:0/15:0) + Glycerol 3-phosphate => Cytidine monophosphate + PGP(16:0/16:0) + Hydrogen Ion; catalysed by CDP-diacylglycerol--glycerol-3-phosphate 3-phosphatidyltransferase (PGS1); EC 2.7.8.5
8. Water + PGP(16:0/16:0) => PG(16:0/16:0) + Phosphate; catalysed by Phosphatidylglycerophosphatase GEP4, mitochondrial (GEP4); EC 3.1.3.27
9. PG(16:0/16:0) + CDP-DG(15:1(9Z)/26:0) => Cytidine monophosphate + CL(12:0/15:0/15:1(9Z)/26:0) + Hydrogen Ion; catalysed by Cardiolipin synthase (CMP-forming) (CRD1); EC 2.7.8.41
10. CL(12:0/15:0/15:1(9Z)/26:0) => CL(12:0/15:0/15:1(9Z)/26:0) (the change is not specified)
11. CL(12:0/15:0/15:1(9Z)/26:0) => 1-MLCL(0:0/12:0/15:0/15:1(9Z)); catalysed by lipase Cldp1 (CENPK1137D_3078)
12. 1-MLCL(0:0/12:0/15:0/15:1(9Z)) => 2-MLCL(12:0/15:0/15:1(9Z)/0:0)
13. 2-MLCL(12:0/15:0/15:1(9Z)/0:0) => 2-MLCL(12:0/15:0/15:1(9Z)/0:0) (the change is not specified)
14. 2-MLCL(12:0/15:0/15:1(9Z)/0:0) => CL(12:0/15:0/15:1(9Z)/26:0); catalysed by transacylase Taz1p (CENPK1137D_1833)

References
PMID 8196651, PMID 7961476, PMID 15210723, PMID 7476212, PMID 8789261, PMID 9169874, PMID 11544256, PMID 8196765, PMID 24374639, PMID 7608137, PMID 1332308, PMID 8972579, PMID 8203164